One subsystem of AGORA2 Escherichia coli P0299917 6, a genome-scale metabolic model of Escherichia coli P0299917 6, version 2.01: 16 reactions and 9 genes.

- Glyceraldehyde 3-phosphate + H+ + Pyruvate -> CO2 + 1-deoxy-D-xylulose 5-phosphate in the cytosol. 1-deoxy-D-xylulose 5-phosphate synthase (EC 4.1.3.37), encoded by 1116052.3.478.peg.
- 1-deoxy-D-xylulose 5-phosphate + H+ + NADPH <-> 2-C-methyl-D-erythritol 4-phosphate + NADP+ in the cytosol. 1-deoxy-D-xylulose reductoisomerase, reversible (EC 1.1.1.267), encoded by ECP02999176_RS00850.
- 2-C-methyl-D-erythritol 4-phosphate + CTP + H+ -> 4-(cytidine 5-diphospho)-2-C-methyl-D-erythritol + Diphosphate in the cytosol. 2-C-methyl-D-erythritol 4-phosphate cytidylyltransferase (EC 2.7.7.60), encoded by ECP02999176_RS15455.
- 4-(cytidine 5-diphospho)-2-C-methyl-D-erythritol + ATP -> 2-phospho-4-(cytidine 5-diphospho)-2-C-methyl-D-erythritol + ADP + H+ in the cytosol. 4-(cytidine 5-diphospho)-2-C-methyl-D-erythritol kinase (EC 2.7.1.148), encoded by ECP02999176_RS07260.
- 2-phospho-4-(cytidine 5-diphospho)-2-C-methyl-D-erythritol -> 2-C-methyl-D-erythritol 2,4-cyclodiphosphate + CMP in the cytosol. 2-C-methyl-D-erythritol 2,4-cyclodiphosphate synthase (EC 4.6.1.12), encoded by ECP02999176_RS15450.
- 2-C-methyl-D-erythritol 2,4-cyclodiphosphate + NADH -> 1-hydroxy-2-methyl-2-(E)-butenyl 4-diphosphate + H2O + NAD+ in the cytosol. 2C-methyl-D-erythritol 2,4 cyclodiphosphate dehydratase (EC 1.17.7.1), encoded by ECP02999176_RS14245.
- 1-hydroxy-2-methyl-2-(E)-butenyl 4-diphosphate + H+ + NADH -> Dimethylallyl diphosphate + H2O + NAD+ in the cytosol. 1-hydroxy-2-methyl-2-(E)-butenyl 4-diphosphate reductase (dmpp) (EC 1.17.1.2), encoded by ECP02999176_RS00120.
- 1-hydroxy-2-methyl-2-(E)-butenyl 4-diphosphate + H+ + NADPH <-> Dimethylallyl diphosphate + H2O + NADP+ in the cytosol. 4-hydroxy-3-methylbut-2-enyl diphosphate reductase (NADP), reversible (EC 1.17.1.2), encoded by ECP02999176_RS00120.
- 1-hydroxy-2-methyl-2-(E)-butenyl 4-diphosphate + H+ + NADH -> H2O + Isopentenyl diphosphate + NAD+ in the cytosol. 1-hydroxy-2-methyl-2-(E)-butenyl 4-diphosphate reductase (ipdp) (EC 1.17.1.2), encoded by ECP02999176_RS00120.
- 2-trans,6-trans,10-trans-geranylgeranyl diphosphate(3-) + Isopentenyl diphosphate -> all-trans-Pentaprenyl diphosphate + Diphosphate in the cytosol. geranylgeranyltranstransferase (EC 2.5.1.81), encoded by ECP02999176_RS18100.
- Isopentenyl diphosphate + all-trans-Pentaprenyl diphosphate -> all-trans-Hexaprenyl diphosphate + Diphosphate in the cytosol. trans-pentaprenyltranstransferase (EC 2.5.1.90), encoded by ECP02999176_RS18100.
- all-trans-Hexaprenyl diphosphate + Isopentenyl diphosphate -> all-trans-Heptaprenyl diphosphate + Diphosphate in the cytosol. trans-hexaprenyltranstransferase (EC 2.5.1.30), encoded by ECP02999176_RS18100.
- all-trans-Heptaprenyl diphosphate + Isopentenyl diphosphate -> all-trans-Octaprenyl diphosphate + Diphosphate in the cytosol. all-trans-Heptaprenyltransferase (EC 2.5.1.90), encoded by ECP02999176_RS18100.
- Farnesyl diphosphate + 4 Isopentenyl diphosphate -> all-trans-Heptaprenyl diphosphate + 4 Diphosphate in the cytosol. prenyl transferase (EC 2.5.1.30), no gene assigned.
- 1-hydroxy-2-methyl-2-(E)-butenyl 4-diphosphate + H+ + NADPH -> H2O + Isopentenyl diphosphate + NADP+ in the cytosol. isopentenyl-diphosphateNAD(P)+ oxidoreductase (EC 1.17.1.2), encoded by ECP02999176_RS00120.
- 4-hydroxybenzoate + all-trans-Nonaprenyl diphosphate; solanesyl diphosphate <-> Nonaprenyl-4-hydroxybenzoate + Diphosphate in the cytosol. solanesyl-diphosphate:4-hydroxybenzoate nonaprenyltransferase, encoded by ECP02999176_RS22580.

Genes: ECP02999176_RS07260, ECP02999176_RS00120, ECP02999176_RS00850, 1116052.3.478.peg, ECP02999176_RS18100, ECP02999176_RS14245, ECP02999176_RS15450, ECP02999176_RS15455, ECP02999176_RS22580

Subsystem: Terpenoid backbone biosynthesis